Path2Models BMID000000140903: Fatty acid biosynthesis
Organism: Desulfotomaculum ruminis (strain ATCC 23193 / DSM 2154 / NCIB 8452 / DL)
44 reactions and 11 genes.
The model assigns no subsystems; reactions are grouped by the KEGG pathway of their KEGG reaction, so a group may be only a fragment of its pathway. Arrows are two-way because the pipeline did not curate directions.

- H(+) + NADH(2-) + trans-Hexadec-2-enoyl-[acp] <=> NAD(+) + palmitoyl-[acyl-carrier protein] in the intracellular. Hexadecanoyl-[acyl-carrier protein]:malonyl-CoA C-acyltransferase(decarboxylating, oxoacyl- and enoyl-reducing) (EC 1.3.1.9, 2.3.1.86), encoded by Desru_1731.
- CO(2) + 3-Oxostearoyl-[acp] + holo-[acyl-carrier protein] <=> carboxyacetyl-[acyl-carrier protein] + palmitoyl-[acyl-carrier protein] in the intracellular. R07762 (EC 2.3.1.179, 2.3.1.199, 2.3.1.41), encoded by Desru_1735.
- H(+) + trans-Hexadec-2-enoyl-[acp] + NADPH <=> NADP(+) + palmitoyl-[acyl-carrier protein] in the intracellular. Hexadecanoyl-[acyl-carrier protein:malonyl-CoA C-acyltransferase(decarboxylating, oxoacyl- and enoyl-reducing and thioester-hydrolysing) (EC 1.3.1.10, 2.3.1.85), encoded by Desru_1731.
- H(+) + 3-Oxostearoyl-[acp] + NADPH <=> 3-Hydroxyoctadecanoyl-[acp] + NADP(+) in the intracellular. R07763 (EC 1.1.1.100), encoded by Desru_0885 or Desru_1733.
- H2O + (2E)-Octadecenoyl-[acp] <=> 3-Hydroxyoctadecanoyl-[acp] in the intracellular. R07764 (EC 4.2.1.134), encoded by Desru_3649.
- H(+) + 3-oxopalmitoyl-[acyl-carrier protein] + NADPH <=> (3R)-3-Hydroxypalmitoyl-[acyl-carrier protein] + NADP(+) in the intracellular. (3R)-3-Hydroxypalmitoyl-[acyl-carrier-protein]:NADP+ oxidoreductase (EC 1.1.1.100, 2.3.1.85, 2.3.1.86), encoded by Desru_0885 or Desru_1733.
- H2O + trans-Hexadec-2-enoyl-[acp] <=> (3R)-3-Hydroxypalmitoyl-[acyl-carrier protein] in the intracellular. (3R)-3-Hydroxypalmitoyl-[acyl-carrier-protein] hydro-lyase (EC 2.3.1.85, 2.3.1.86, 4.2.1.59, 4.2.1.61), encoded by Desru_3649.
- H(+) + 3-Oxotetradecanoyl-[acp] + NADPH <=> (3R)-3-Hydroxytetradecanoyl-[acyl-carrier protein] + NADP(+) in the intracellular. (3R)-3-Hydroxytetradecanoyl-[acyl-carrier-protein]:NADP+ oxidoreductase (EC 1.1.1.100, 2.3.1.85, 2.3.1.86), encoded by Desru_0885 or Desru_1733.
- H2O + trans-Tetradec-2-enoyl-[acp] <=> (3R)-3-Hydroxytetradecanoyl-[acyl-carrier protein] in the intracellular. (3R)-3-Hydroxypalmitoyl-[acyl-carrier-protein] hydro-lyase (EC 2.3.1.85, 2.3.1.86, 4.2.1.59, 4.2.1.61), encoded by Desru_3649.
- H(+) + 3-Oxododecanoyl-[acp] + NADPH <=> (R)-3-Hydroxydodecanoyl-[acp] + NADP(+) in the intracellular. (3R)-3-Hydroxydodecanoyl-[acyl-carrier-protein]:NADP+ oxidoreductase (EC 1.1.1.100, 2.3.1.85, 2.3.1.86), encoded by Desru_0885 or Desru_1733.
- H2O + trans-Dodec-2-enoyl-[acp] <=> (R)-3-Hydroxydodecanoyl-[acp] in the intracellular. (3R)-3-Hydroxybutanoyl-[acyl-carrier-protein] hydro-lyase (EC 2.3.1.85, 2.3.1.86, 4.2.1.58, 4.2.1.59, 4.2.1.60, 4.2.1.61), encoded by Desru_3649.
- H(+) + 3-Oxodecanoyl-[acp] + NADPH <=> (3R)-3-Hydroxydecanoyl-[acyl-carrier protein] + NADP(+) in the intracellular. (3R)-3-Hydroxydecanoyl-[acyl-carrier-protein]:NADP+ oxidoreductase (EC 1.1.1.100, 2.3.1.85, 2.3.1.86), encoded by Desru_0885 or Desru_1733.
- H2O + trans-Dec-2-enoyl-[acp] <=> (3R)-3-Hydroxydecanoyl-[acyl-carrier protein] in the intracellular. (3R)-3-Hydroxybutanoyl-[acyl-carrier-protein] hydro-lyase (EC 2.3.1.85, 2.3.1.86, 4.2.1.58, 4.2.1.59, 4.2.1.60, 4.2.1.61), encoded by Desru_3649.
- H(+) + 3-Oxooctanoyl-[acp] + NADPH <=> (3R)-3-Hydroxyoctanoyl-[acyl-carrier protein] + NADP(+) in the intracellular. (3R)-3-Hydroxyoctanoyl-[acyl-carrier-protein]:NADP+ oxidoreductase (EC 1.1.1.100, 2.3.1.85, 2.3.1.86), encoded by Desru_0885 or Desru_1733.
- H2O + trans-Oct-2-enoyl-[acp] <=> (3R)-3-Hydroxyoctanoyl-[acyl-carrier protein] in the intracellular. (3R)-3-Hydroxybutanoyl-[acyl-carrier-protein] hydro-lyase (EC 2.3.1.85, 2.3.1.86, 4.2.1.58, 4.2.1.59, 4.2.1.61), encoded by Desru_3649.
- H(+) + 3-Oxohexanoyl-[acp] + NADPH <=> (R)-3-Hydroxyhexanoyl-[acp] + NADP(+) in the intracellular. (3R)-3-Hydroxyhexanoyl-[acyl-carrier-protein]:NADP+ oxidoreductase (EC 1.1.1.100, 2.3.1.85, 2.3.1.86), encoded by Desru_0885 or Desru_1733.
- H2O + trans-Hex-2-enoyl-[acp] <=> (R)-3-Hydroxyhexanoyl-[acp] in the intracellular. (3R)-3-Hydroxybutanoyl-[acyl-carrier-protein] hydro-lyase (EC 2.3.1.85, 2.3.1.86, 4.2.1.58, 4.2.1.59), encoded by Desru_3649.
- H(+) + acetoacetyl-[acyl-carrier protein] + NADPH <=> NADP(+) + (3R)-3-Hydroxybutanoyl-[acyl-carrier protein] in the intracellular. (3R)-3-Hydroxybutanoyl-[acyl-carrier protein]:NADP+ oxidoreductase (EC 1.1.1.100, 2.3.1.85, 2.3.1.86), encoded by Desru_0885 or Desru_1733.
- H2O + But-2-enoyl-[acyl-carrier protein] <=> (3R)-3-Hydroxybutanoyl-[acyl-carrier protein] in the intracellular. (3R)-3-Hydroxybutanoyl-[acyl-carrier-protein] hydro-lyase (EC 4.2.1.58, 4.2.1.59), encoded by Desru_3649.
- H(+) + trans-Tetradec-2-enoyl-[acp] + NADPH <=> NADP(+) + myristoyl-[acyl-carrier protein] in the intracellular. Tetradecanoyl-[acyl-carrier protein]:malonyl-CoA C-acyltransferase(decarboxylating, oxoacyl- and enoyl-reducing and thioester-hydrolysing) (EC 1.3.1.10, 2.3.1.85), encoded by Desru_1731.
- H(+) + NADH(2-) + trans-Tetradec-2-enoyl-[acp] <=> myristoyl-[acyl-carrier protein] + NAD(+) in the intracellular. Tetradecanoyl-[acyl-carrier protein]:malonyl-CoA C-acyltransferase(decarboxylating, oxoacyl- and enoyl-reducing) (EC 1.3.1.9, 2.3.1.86), encoded by Desru_1731.
- CO(2) + 3-oxopalmitoyl-[acyl-carrier protein] + holo-[acyl-carrier protein] <=> carboxyacetyl-[acyl-carrier protein] + myristoyl-[acyl-carrier protein] in the intracellular. Tetradecanoyl-[acyl-carrier protein]:malonyl-[acyl-carrier-protein] C-acyltransferase (decarboxylating) (EC 2.3.1.179, 2.3.1.180, 2.3.1.41, 2.3.1.85, 2.3.1.86), encoded by Desru_1735.
- acetyl-[acyl-carrier protein] + carboxyacetyl-[acyl-carrier protein] <=> acetoacetyl-[acyl-carrier protein] + CO(2) + holo-[acyl-carrier protein] in the intracellular. Acyl-[acyl-carrier-protein]:malonyl-[acyl-carrier-protein] C-acyltransferase (decarboxylating) (EC 2.3.1.179, 2.3.1.180, 2.3.1.41, 2.3.1.85, 2.3.1.86), encoded by Desru_1730 or Desru_1735.
- CoA + acetyl-[acyl-carrier protein] <=> acetyl-CoA(4-) + holo-[acyl-carrier protein] in the intracellular. acetyl-CoA:[acyl-carrier-protein] S-acetyltransferase (EC 2.3.1.179, 2.3.1.180, 2.3.1.38, 2.3.1.41, 2.3.1.85, 2.3.1.86), encoded by Desru_1730.
- CO(2) + 3-Oxotetradecanoyl-[acp] + holo-[acyl-carrier protein] <=> carboxyacetyl-[acyl-carrier protein] + a dodecanoyl-[acp] in the intracellular. dodecanoyl-[acyl-carrier-protein]:malonyl-[acyl-carrier-protein] C-acyltransferase (decarboxylating) (EC 2.3.1.179, 2.3.1.180, 2.3.1.41, 2.3.1.85, 2.3.1.86), encoded by Desru_1735.
- H(+) + NADH(2-) + trans-Dodec-2-enoyl-[acp] <=> a dodecanoyl-[acp] + NAD(+) in the intracellular. Dodecanoyl-[acyl-carrier protein]:malonyl-CoA C-acyltransferase(decarboxylating, oxoacyl- and enoyl-reducing) (EC 1.3.1.9, 2.3.1.86), encoded by Desru_1731.
- H(+) + trans-Dodec-2-enoyl-[acp] + NADPH <=> NADP(+) + a dodecanoyl-[acp] in the intracellular. Dodecanoyl-[acyl-carrier protein]: malonyl-CoA C-acyltransferase(decarboxylating, oxoacyl- and enoyl-reducing and thioester-hydrolysing) (EC 1.3.1.10, 2.3.1.85), encoded by Desru_1731.
- H2O + a dodecanoyl-[acp] <=> H(+) + laurate + holo-[acyl-carrier protein] in the intracellular. Dodecanoyl-[acyl-carrier-protein] hydrolase (EC 3.1.2.14, 3.1.2.21), no gene assigned.
- CO(2) + 3-Oxododecanoyl-[acp] + holo-[acyl-carrier protein] <=> decanoyl-[acyl-carrier protein] + carboxyacetyl-[acyl-carrier protein] in the intracellular. Decanoyl-[acyl-carrier protein]:malonyl-[acyl-carrier-protein] C-acyltransferase (decarboxylating) (EC 2.3.1.179, 2.3.1.180, 2.3.1.41, 2.3.1.85, 2.3.1.86), encoded by Desru_1735.
- H(+) + NADH(2-) + trans-Dec-2-enoyl-[acp] <=> decanoyl-[acyl-carrier protein] + NAD(+) in the intracellular. Decanoyl-[acyl-carrier protein]:malonyl-CoA C-acyltransferase(decarboxylating, oxoacyl- and enoyl-reducing) (EC 1.3.1.9, 2.3.1.86), encoded by Desru_1731.
- H(+) + trans-Dec-2-enoyl-[acp] + NADPH <=> decanoyl-[acyl-carrier protein] + NADP(+) in the intracellular. Decanoyl-[acyl-carrier protein]:malonyl-CoA C-acyltransferase(decarboxylating, oxoacyl- and enoyl-reducing and thioester-hydrolysing) (EC 1.3.1.10, 2.3.1.85), encoded by Desru_1731.
- H(+) + trans-Oct-2-enoyl-[acp] + NADPH <=> NADP(+) + octanoyl-[acyl-carrier protein] in the intracellular. Octanoyl-[acyl-carrier protein]:malonyl-CoA C-acyltransferase(decarboxylating, oxoacyl- and enoyl-reducing and thioester-hydrolysing) (EC 1.3.1.10, 2.3.1.85), encoded by Desru_1731.
- H(+) + trans-Hex-2-enoyl-[acp] + NADPH <=> Hexanoyl-[acp] + NADP(+) in the intracellular. Hexanoyl-[acyl-carrier protein]:oxoacyl- and enoyl-reducing and thioester-hydrolysing) (EC 1.3.1.10, 2.3.1.85), encoded by Desru_1731.
- H(+) + NADH(2-) + trans-Hex-2-enoyl-[acp] <=> Hexanoyl-[acp] + NAD(+) in the intracellular. Hexanoyl-[acyl-carrier protein]:malonyl-CoA C-acyltransferase(decarboxylating, oxoacyl- and enoyl-reducing) (EC 1.3.1.9, 2.3.1.86), encoded by Desru_1731.
- CO(2) + 3-Oxooctanoyl-[acp] + holo-[acyl-carrier protein] <=> carboxyacetyl-[acyl-carrier protein] + Hexanoyl-[acp] in the intracellular. hexanoyl-[acyl-carrier protein]:malonyl-[acyl-carrier-protein] C-acyltransferase (decarboxylating) (EC 2.3.1.179, 2.3.1.180, 2.3.1.41, 2.3.1.85, 2.3.1.86), encoded by Desru_1735.
- CO(2) + 3-Oxodecanoyl-[acp] + holo-[acyl-carrier protein] <=> carboxyacetyl-[acyl-carrier protein] + octanoyl-[acyl-carrier protein] in the intracellular. Octanoyl-[acyl-carrier protein]:malonyl-[acyl-carrier-protein] C-acyltransferase (decarboxylating) (EC 2.3.1.179, 2.3.1.180, 2.3.1.41, 2.3.1.85, 2.3.1.86), encoded by Desru_1735.
- CO(2) + 3-Oxohexanoyl-[acp] + holo-[acyl-carrier protein] <=> carboxyacetyl-[acyl-carrier protein] + Butyryl-[acp] in the intracellular. butyryl-[acyl-carrier protein]:malonyl-[acyl-carrier-protein] C-acyltransferase (decarboxylating) (EC 2.3.1.179, 2.3.1.180, 2.3.1.41, 2.3.1.85, 2.3.1.86), encoded by Desru_1735.
- H(+) + NADH(2-) + But-2-enoyl-[acyl-carrier protein] <=> Butyryl-[acp] + NAD(+) in the intracellular. Butyryl-[acyl-carrier protein]:malonyl-CoA C-acyltransferase(decarboxylating, oxoacyl- and enoyl-reducing) (EC 1.3.1.9, 2.3.1.86), encoded by Desru_1731.
- H(+) + But-2-enoyl-[acyl-carrier protein] + NADPH <=> Butyryl-[acp] + NADP(+) in the intracellular. Butyryl-[acyl-carrier protein]:malonyl-CoA C-acyltransferase(decarboxylating, oxoacyl- and enoyl-reducing and thioester-hydrolysing) (EC 1.3.1.10), encoded by Desru_1731.
- H(+) + NADH(2-) + trans-Oct-2-enoyl-[acp] <=> NAD(+) + octanoyl-[acyl-carrier protein] in the intracellular. Octanoyl-[acyl-carrier protein]:malonyl-CoA C-acyltransferase(decarboxylating, oxoacyl- and enoyl-reducing) (EC 1.3.1.9, 2.3.1.86), encoded by Desru_1731.
- H(+) + NADH(2-) + (2E)-Octadecenoyl-[acp] <=> Octadecanoyl-[acyl-carrier protein] + NAD(+) in the intracellular. R07765 (EC 1.3.1.93), encoded by Desru_1731.
- CoA + carboxyacetyl-[acyl-carrier protein] <=> malonyl-CoA(5-) + holo-[acyl-carrier protein] in the intracellular. Malonyl-CoA:[acyl-carrier-protein] S-malonyltransferase (EC 2.3.1.0, 2.3.1.39, 2.3.1.85, 2.3.1.86), encoded by Desru_1732.
- H(+) + malonyl-CoA(5-) + ADP + phosphate <=> acetyl-CoA(4-) + ATP + bicarbonate in the intracellular. Acetyl-CoA:carbon-dioxide ligase (ADP-forming) (EC 6.4.1.2), encoded by Desru_1352 or Desru_1353 or Desru_3081.
- diphosphate(3-) + AMP + palmitoyl-CoA <=> palmitate + CoA + ATP in the intracellular. Palmitate:CoA ligase (AMP-forming) (EC 6.2.1.12, 6.2.1.3), encoded by Desru_0560.